One subsystem of GCF_000203855.3_ASM20385v3_genomic (zimmmermann-kogadeeva-group/GEMsembler), a genome-scale metabolic model of an organism or community that the file does not name: 10 reactions and 5 genes.

- 2-Oxoglutarate + L-Leucine <-> L-Glutamate + 4MOP in the cytosol. L-Leucine:2-oxoglutarate aminotransferase (EC 2.6.1.6, 2.6.1.42), encoded by NC_004567.2_2858550_2859728 or NC_004567.2_2155616_2154555. KEGG R01090; MetaNetX MNXR96229.
- 2-Oxoglutarate + L-Valine <-> L-Glutamate + 3-Methyl-2-oxobutanoate in the cytosol. L-Valine:2-oxoglutarate aminotransferase (EC 2.6.1.6, 2.6.1.42), encoded by NC_004567.2_2858550_2859728 or NC_004567.2_2155616_2154555. KEGG R01214; MetaNetX MNXR96230.
- 2-Oxoglutarate + L-Isoleucine <-> L-Glutamate + 3MOP in the cytosol. L-Isoleucine:2-oxoglutarate aminotransferase (EC 2.6.1.6, 2.6.1.42), encoded by NC_004567.2_2858550_2859728 or NC_004567.2_2155616_2154555. KEGG R02199; MetaNetX MNXR96228.
- H+ + 2 Pyruvate -> CO2 + ALCTT in the cytosol. pyruvate:pyruvate acetaldehydetransferase (decarboxylating) (EC 2.2.1.6, 4.1.3.18), encoded by NC_004567.2_927169_928845. KEGG R00006; MetaNetX MNXR106335.
- ALCTT + TPP <-> Pyruvate + 2-Hydroxyethyl-ThPP in the cytosol. 2-Acetolactate pyruvate-lyase (carboxylating) (EC 2.2.1.6, 4.1.3.18), encoded by NC_004567.2_927169_928845. KEGG R03050; MetaNetX MNXR107912.
- H+ + Pyruvate + TPP -> CO2 + 2-Hydroxyethyl-ThPP in the cytosol. pyruvate:thiamin diphosphate acetaldehydetransferase (decarboxylating) (EC 2.2.1.6, 4.1.3.18), encoded by (NC_004567.2_1948063_1946960 or NC_004567.2_927169_928845) and NC_004567.2_1946955_1945981. KEGG R00014; MetaNetX MNXR102428.
- 2-Hydroxyethyl-ThPP + 2-Oxobutyrate <-> TPP + 2-Aceto-2-hydroxybutanoate in the cytosol. (S)-2-Aceto-2-hydroxybutanoate pyruvate-lyase (carboxylating) (EC 2.2.1.6, 4.1.3.18), encoded by NC_004567.2_927169_928845.
- TPP + (2S)-2-hydroxy-2-methyl-3-oxobutanoate <-> Pyruvate + 2-Hydroxyethyl-ThPP in the cytosol. (S)-2-Acetolactate pyruvate-lyase (carboxylating) (EC 2.2.1.6, 4.1.3.18), encoded by NC_004567.2_927169_928845.
- H+ + Pyruvate + 2-Oxobutyrate -> CO2 + 2-Aceto-2-hydroxybutanoate in the cytosol. pyruvate:2-oxobutanoate acetaldehydetransferase (decarboxylating) (EC 2.2.1.6, 4.1.3.18), encoded by NC_004567.2_927169_928845.
- H+ + 2 Pyruvate -> CO2 + (2S)-2-hydroxy-2-methyl-3-oxobutanoate in the cytosol. pyruvate:pyruvate acetaldehydetransferase (decarboxylating) (EC 2.2.1.6, 4.1.3.18), encoded by NC_004567.2_927169_928845.

Subsystem: L-isoleucine biosynthesis IV